AGORA2 Klebsiella pneumoniae G5 2: Tyrosine metabolism
Organism: Klebsiella pneumoniae G5 2
20 reactions and 51 genes.
Reactions are grouped by the subsystem they have in other AGORA2 strains.

1. 3, 4-Dihydroxyphenylethyleneglycol:NAD+ Oxidoreductase, EC 1.1.1.1
   3,4-Dihydroxymandelaldehyde + H+ + NADH <=> 3,4-Dihydroxyphenylethyleneglycol + NAD+  (cytoplasm)
   Genes: K689_RS0100915 or WP_004178400.1 or K689_RS0112505 or WP_004179774.1 or K689_RS0107295 or WP_004190773.1 or WP_038806854.1 or K689_RS0109230 or K689_RS0105010 or K689_RS0106230 or WP_032428272.1 or WP_038806591.1 or K689_RS0102815

2. 3-Hydroxyphenylacetate,NADH:oxygen oxidoreductase (3-hydroxylating), EC 1.14.13.3
   3-Hydroxyphenylacetate + H+ + NADH + O2 => (3,4-dihydroxyphenyl)acetate + H2O + NAD+  (cytoplasm)
   Genes: WP_002887467.1 or K689_RS0104200

3. 3,4-dihydroxyphenylacetate 2,3-dioxygenase, EC 1.13.11.15
   (3,4-dihydroxyphenyl)acetate + O2 => 5-Carboxymethyl-2-hydroxymuconate semialdehyde + H+  (cytoplasm)
   Genes: K689_RS0104170 or WP_021313600.1 or K689_RS0104170 or WP_021313600.1

4. 4 carboxy 2 hydroxymuconate 6 semialdehyde dehydrogenase, EC 1.1.1.312
   5-Carboxymethyl-2-hydroxymuconate semialdehyde + H2O + NAD+ => 5-Carboxymethyl-2-hydroxymuconate + 2 H+ + NADH  (cytoplasm)
   Genes: K689_RS0104165 or WP_021441139.1

5. 5 carboxymethyl 2 hydroxymuconate delta isomerase, EC 5.3.3.10
   5-Carboxymethyl-2-hydroxymuconate <=> 5-Carboxy-2-oxohept-3-enedioate  (cytoplasm)
   Genes: K689_RS0104175

6. 5 carboxy 2 oxohept 3 enedioate decarboxylation, EC 4.1.1.68
   5-Carboxy-2-oxohept-3-enedioate + H+ => 2-Hydroxyhepta-2-4-dienedioate + CO2  (cytoplasm)
   Genes: K689_RS0104160 or K689_RS0104155

7. 2-hydroxyhepta-2,4-diene-1,7-dioate isomerase, EC 4.1.1.68
   2-Hydroxyhepta-2-4-dienedioate <=> 2-Oxohept-3-ene-1,7-dioate  (cytoplasm)
   Genes: WP_004146085.1 or WP_021313599.1 or K689_RS0104160 or K689_RS0104155

8. 2-oxo-hept-3-ene-1,7-dioate hydratase, EC 4.2.1.-
   2-Oxohept-3-ene-1,7-dioate + H2O => 2,4-Dihydroxyhept-2-enedioate  (cytoplasm)
   Genes: WP_002887487.1 or K689_RS0104180

9. 2,4-dihydroxyhept-2-ene-1,7-dioic acid aldolase, EC 4.1.2.52
   2,4-Dihydroxyhept-2-enedioate => Pyruvate + Succinic semialdehyde  (cytoplasm)
   Genes: K689_RS0104185 or WP_021441137.1

10. Dopachrome Tautomerase, EC 5.3.3.12
   L-dopachromate <=> 5,6-dihydroxyindole-2-carboxylate  (cytoplasm)
   Genes: K689_RS0112370 or WP_038807158.1

11. 3-Maleylpyruvate cis-trans-isomerase
   Maleylpyruvate <=> 3-Fumarylpyruvate  (cytoplasm)
   Genes: WP_002920140.1 or WP_020804792.1

12. prephenate dehydrogenase, EC 1.3.1.12
   NAD+ + Prephenate => 3-(4-hydroxyphenyl)pyruvate + CO2 + NADH  (cytoplasm)
   Genes: K689_RS0110110

13. 4-Hydroxyphenylpyruvate:Oxygen Oxidoreductase, EC 1.13.11.27
   3-(4-hydroxyphenyl)pyruvate + O2 => CO2 + homogentisate  (cytoplasm)
   Genes: WP_004148702.1 or K689_RS0114535 or K689_RS0114535 or WP_004148702.1

14. 4-Hydroxyphenylpyruvate:oxygen oxidoreductase (decarboxylating)
   2 3-(4-hydroxyphenyl)pyruvate + O2 => 2 4-hydroxyphenylacetate + 2 CO2  (cytoplasm)
   Genes: WP_004176700.1

15. 4-hydroxyphenylacetate,nadh[c]:oxygen oxidoreductase (3-hydroxylating), EC 1.14.13.3
   4-hydroxyphenylacetate + H+ + NADH + O2 => (3,4-dihydroxyphenyl)acetate + H2O + NAD+  (cytoplasm)
   Genes: WP_002887467.1 or K689_RS0104200

16. Tyrosine Transaminase, EC 2.6.1.1, 2.6.1.5, 2.6.1.57, 2.6.1.9
   2-Oxoglutarate + L-tyrosine <=> 3-(4-hydroxyphenyl)pyruvate + L-glutamate  (cytoplasm)
   Genes: K689_RS0122545 or K689_RS0120825 or K689_RS0120820 or K689_RS0102145 or K689_RS0117315 or K689_RS0122565 or K689_RS0116680 or (unknown gene and K689_RS0115105)

17. PrephenateNADP+ oxidoreductase(decarboxylating), EC 1.3.1.13
   NADP+ + Prephenate => 3-(4-hydroxyphenyl)pyruvate + CO2 + NADPH  (cytoplasm)
   Genes: K689_RS0110110

18. ATP:[protein]-L-tyrosine O-phosphotransferase (receptor-type)
   ATP + H+ + Protein tyrosine <=> Protein Tyrosine Phosphate + ADP  (cytoplasm)
   Genes: WP_009307443.1 or WP_004141189.1 or WP_002917727.1 or WP_048269852.1 or WP_004192048.1

19. Catechol O-Methyltransferase, EC 2.1.1.6
   S-Adenosyl-L-methionine + Tyramine => N-methyltyraminium + S-Adenosyl-L-homocysteine + H+  (cytoplasm)
   Genes: K689_RS0114815

20. Tyramine:Oxygen Oxidoreductase (Deaminating) (Flavin-Containing) (Cytosol), EC 1.4.3.21, 1.4.3.4, 1.4.9.2, 1.4.99.4
   H2O + O2 + Tyramine => (4-hydroxyphenyl)acetaldehyde + Hydrogen peroxide + Ammonium  (cytoplasm)
   Genes: K689_RS0122695

Genes: K689_RS0100915, WP_004178400.1, K689_RS0112505, WP_004179774.1, K689_RS0107295, WP_004190773.1, WP_038806854.1, K689_RS0109230, K689_RS0105010, K689_RS0106230, WP_032428272.1, WP_038806591.1, K689_RS0102815, WP_004148702.1, K689_RS0114535, WP_004176700.1, WP_002887467.1, K689_RS0104200, K689_RS0104165, WP_021441139.1, K689_RS0104160, K689_RS0104155, K689_RS0104175, K689_RS0112370, WP_038807158.1, K689_RS0104185, WP_021441137.1, K689_RS0104170, WP_021313600.1, WP_004146085.1, WP_021313599.1, WP_002920140.1, WP_020804792.1, WP_002887487.1, K689_RS0104180, K689_RS0110110, WP_009307443.1, WP_004141189.1, WP_002917727.1, WP_048269852.1, WP_004192048.1, K689_RS0114815, K689_RS0122695, K689_RS0122545, K689_RS0120825, K689_RS0120820, K689_RS0102145, K689_RS0117315, K689_RS0122565, K689_RS0116680, K689_RS0115105